# De Novo Triacylglycerol Biosynthesis TG(14:1(9Z)/20:3(8Z,11Z,14Z)/24:1(15Z)) (SMP0064665, PW065675)

Organism: Mus musculus
Category: Metabolic

## Summary
A triglyceride (TG, triacylglycerol, TAG, or triacylglyceride) is an ester derived from glycerol and three fatty acids. Triglycerides are the main constituents of body fat in humans and other animals, as well as vegetable fat. They are also present in the blood to enable the bidirectional transference of adipose fat and blood glucose from the liver, and are a major component of human skin oils (Wikipedia). De novo biosynthesis of triglycerides is also known as the phosphatidic acid pathway, and it is mainly associated with the liver and adipose tissue. All membrane-localized enzymes are coloured dark green in the image. First, dihydroxyacetone phosphate (or glycerone phosphate) from glycolysis is used by the cytosolic enzyme glycerol-3-phosphate dehydrogenase [NAD(+)] to synthesize sn-glycerol 3-phosphate. Second, the mitochondrial outer membrane enzyme glycerol-3-phosphate acyltransferase esterifies an acyl-group to the sn-1 position of sn-glycerol 3-phosphate to form 1-acyl-sn-glycerol 3-phosphate (lysophosphatidic acid or LPA). The next three steps are localized to the endoplasmic reticulum membrane. The enzyme 1-acyl-sn-glycerol-3-phosphate acyltransferase converts LPA into phosphatidic acid (1,2-diacyl-sn-glycerol 3-phosphate) by esterifying an acyl-group to the sn-2 position of the glycerol backbone. Next, magnesium-dependent phosphatidate phosphatase catalyzes the conversion of phosphatidic acid into diacylglycerol. Last, the enzyme diacylglycerol O-acyltransferase synthesizes triacylglycerol from diacylglycerol and a fatty acyl-CoA.

## Proteins
Diacylglycerol O-acyltransferase 1 (Dgat1, Q9Z2A7); Glycerol-3-phosphate acyltransferase 1, mitochondrial (Gpam, Q61586); Phosphatidate phosphatase LPIN1 (Lpin1, Q91ZP3); 1-acyl-sn-glycerol-3-phosphate acyltransferase beta (Agpat2, Q8K3K7); Glycerol-3-phosphate dehydrogenase [NAD(+)], cytoplasmic (Gpd1, P13707)

## Metabolites
Coenzyme A; DG(14:1(9Z)/20:3(8Z,11Z,14Z)/0:0); Dihomo-gamma-Linolenoyl-CoA; Dihydroxyacetone phosphate; Glycerol 3-phosphate; Hydrogen Ion; LPA(14:1(9Z)/0:0); Myristoleoyl-CoA; NAD; NADH; Nervonoyl-CoA; PA(14:1(9Z)/20:3(8Z,11Z,14Z)); Phosphate; TG(14:1(9Z)/20:3(8Z,11Z,14Z)/24:1(15Z)); Water

## Steps
1. NADH + Dihydroxyacetone phosphate + Hydrogen Ion => NAD + Glycerol 3-phosphate; catalysed by Glycerol-3-phosphate dehydrogenase [NAD(+)], cytoplasmic (Gpd1)
2. Myristoleoyl-CoA + Glycerol 3-phosphate => Coenzyme A + LPA(14:1(9Z)/0:0); catalysed by Glycerol-3-phosphate acyltransferase 1, mitochondrial (Gpam)
3. Transport: LPA(14:1(9Z)/0:0) [Mitochondrial Outer Membrane] => LPA(14:1(9Z)/0:0) [Endoplasmic Reticulum Membrane]
4. Dihomo-gamma-Linolenoyl-CoA + LPA(14:1(9Z)/0:0) => Coenzyme A + PA(14:1(9Z)/20:3(8Z,11Z,14Z)); catalysed by 1-acyl-sn-glycerol-3-phosphate acyltransferase beta (Agpat2)
5. PA(14:1(9Z)/20:3(8Z,11Z,14Z)) + Water => DG(14:1(9Z)/20:3(8Z,11Z,14Z)/0:0) + Phosphate; catalysed by Phosphatidate phosphatase LPIN1 (Lpin1)
6. Nervonoyl-CoA + DG(14:1(9Z)/20:3(8Z,11Z,14Z)/0:0) => Coenzyme A + TG(14:1(9Z)/20:3(8Z,11Z,14Z)/24:1(15Z)); catalysed by Diacylglycerol O-acyltransferase 1 (Dgat1)

## Linked pathways
Glycolysis via Dihydroxyacetone phosphate